Valine, leucine and isoleucine degradation - Ehrlichia chaffeensis Wakulla
KEGG pathway echw00280
Organism: Ehrlichia chaffeensis Wakulla (Prokaryotes > Bacteria > Alphaproteobacteria > Ehrlichia)
Projected from a reference pathway through KEGG orthologs, so not all of it need apply to this organism.
Class: Metabolism > Amino acid metabolism

[Reactions]
Enzyme N6-(dihydrolipoyl)lysine => Enzyme N6-(lipoyl)lysine. Enzyme N6-(dihydrolipoyl)lysine + NAD+ <=> Enzyme N6-(lipoyl)lysine + NADH + H+ (R07618, EC 1.8.1.4). Catalysed by dihydrolipoyl dehydrogenase: ECHWAK_0169, ECHWAK_0608.
Propanoyl-CoA => (S)-Methylmalonyl-CoA. ATP + Propanoyl-CoA + HCO3- <=> ADP + Orthophosphate + (S)-Methylmalonyl-CoA (R01859, EC 6.4.1.3). Catalysed by propionyl-CoA carboxylase alpha subunit: pccA (ECHWAK_0629); propionyl-CoA carboxylase beta subunit: ECHWAK_0529.
